# Acarbose and validamycin biosynthesis - Chitinophaga sp. XS-30
KEGG pathway chit00525
Organism: Chitinophaga sp. XS-30 (Prokaryotes > Bacteria > Bacteroidota > Chitinophaga)
Derived from the reference map by orthology, which does not show that the pathway is active here.
Class: Metabolism > Biosynthesis of other secondary metabolites

Reactions
- D-Glucose 1-phosphate => dTDP-glucose. dTTP + D-Glucose 1-phosphate <=> Diphosphate + dTDP-glucose (R02328, EC 2.7.7.24). Catalysed by glucose-1-phosphate thymidylyltransferase: rfbA (FW415_06520), FW415_24840.
- dTDP-glucose => dTDP-4-oxo-6-deoxy-D-glucose. dTDP-glucose <=> dTDP-4-oxo-6-deoxy-D-glucose + H2O (R06513, EC 4.2.1.46). Catalysed by dTDP-glucose 4,6-dehydratase: FW415_23365, rfbB (FW415_23400).
